Taurine and hypotaurine metabolism in [Enterobacter] lignolyticus SCF1
Subsystem of KBase model GCF_000164865.1, a genome-scale metabolic model of [Enterobacter] lignolyticus SCF1. It holds 3 reactions and 4 genes.
The model file names no subsystems; reactions are grouped by the subsystem or pathway that their identifiers have in BiGG, VMH, KEGG or MetaCyc, so a group may be only a fragment of its pathway.

reaction | equation | compartment | EC | gene rule | PMID
rxn00225_c0: ATP:acetate phosphotransferase | ATP + Acetate ⇌ ADP + Acetylphosphate | cytosol | 2.7.2.1, 2.7.2.15 | ENTCL_RS02935 and ENTCL_RS07145 | -
rxn00173_c0: acetyl-CoA:phosphate acetyltransferase | Phosphate + Acetyl-CoA ⇌ CoA + Acetylphosphate | cytosol | 2.3.1.8 | ENTCL_RS07140 | -
rxn03630_c0: Taurine, 2-oxoglutarate:O2 oxidoreductase (sulfite-forming) | O2 + 2-Oxoglutarate + Taurine → CO2 + Succinate + Sulfite + Aminoacetaldehyde | cytosol | 1.14.11.17 | ENTCL_RS17165 | -

Genes: ENTCL_RS02935, ENTCL_RS07145, ENTCL_RS07140, ENTCL_RS17165